Alanine and aspartate metabolism in Streptococcus agalactiae SS1218
Subsystem of AGORA2 Streptococcus agalactiae SS1218, a genome-scale metabolic model of Streptococcus agalactiae SS1218, version 2.01. It holds 7 reactions and 7 genes.

1. Alanine Racemase, EC 5.1.1.1
   L-alanine <-> D-alanine  (cytosol)
   Genes: 1266068.3.1475.peg
   Rhea 20252; KEGG R00401; MetaNetX MNXR95693

2. D-alanine--D-alanine ligase (EC 6.3.2.4)
   2 D-alanine + ATP -> ADP + D-Alanyl-D-alanine + H+ + phosphate  (cytosol)
   MetaNetX MNXR614

3. Argininosuccinate Lyase, EC 4.3.2.1
   N(omega)-(L-Arginino)succinate <-> L-arginine + Fumarate  (cytosol)
   Genes: 1266068.3.203_25.peg or 1266068.3.280_26.peg
   Rhea 24023; KEGG R01086; MetaNetX MNXR95948

4. Argininosuccinate Synthase, EC 6.3.4.5
   L-aspartate + ATP + L-citrulline -> AMP + N(omega)-(L-Arginino)succinate + H+ + Diphosphate  (cytosol)
   Genes: 1266068.3.279_23.peg
   Rhea 10935; KEGG R01954; MetaNetX MNXR95949

5. asparagine synthetase, EC 6.3.1.1
   L-aspartate + ATP + Ammonium -> AMP + L-asparagine + H+ + Diphosphate  (cytosol)
   Genes: 1266068.3.457.peg
   MetaNetX MNXR81756

6. L-Asparagine Amidohydrolase / Cyanoamino Acid Metabolism / Nitrogen Metabolism Ec:3.5.1.1 Ec:3.5.1.38
   L-asparagine + H2O -> L-aspartate + Ammonium  (cytosol)
   Genes: 1266068.3.1470_15.peg
   MetaNetX MNXR81754

7. Aspartate Transaminase, EC 2.6.1.1
   2-Oxoglutarate + L-aspartate <-> L-glutamate + Oxaloacetate  (cytosol)
   Genes: 1266068.3.533.peg
   Rhea 21827; KEGG R00355; MetaNetX MNXR96079

Genes: 1266068.3.1475.peg, 1266068.3.203_25.peg, 1266068.3.280_26.peg, 1266068.3.279_23.peg, 1266068.3.457.peg, 1266068.3.533.peg, 1266068.3.1470_15.peg